A KEGG organism pathway
Organism: Pyrococcus furiosus COM1 (Prokaryotes > Archaea > Methanobacteriota > Pyrococcus)
Genes are placed on KEGG's reference pathway by orthology. The organism may not use every step.

[Reactions]
- Carbamoyl phosphate => Carbamate. ATP + Carbamate <=> ADP + Carbamoyl phosphate (R01395, EC 2.7.2.2). Catalysed by carbamate kinase: PFC_02540.
- Ammonia => L-Glutamine. ATP + L-Glutamate + Ammonia <=> ADP + Orthophosphate + L-Glutamine (R00253, EC 6.3.1.2). Catalysed by glutamine synthetase: PFC_01365.
- L-Glutamate <=> Ammonia. L-Glutamate + NAD+ + H2O <=> 2-Oxoglutarate + Ammonia + NADH + H+ (R00243, EC 1.4.1.3). Catalysed by glutamate dehydrogenase (NAD(P)+): PFC_07240.
- L-Glutamate <=> Ammonia. L-Glutamate + NADP+ + H2O <=> 2-Oxoglutarate + Ammonia + NADPH + H+ (R00248, EC 1.4.1.13, 1.4.1.3). Catalysed by glutamate dehydrogenase (NAD(P)+): PFC_07240; glutamate synthase (NADPH) small chain: PFC_09035, PFC_09330.
- L-Glutamine => L-Glutamate. 2 L-Glutamate + NADP+ <=> L-Glutamine + 2-Oxoglutarate + NADPH + H+ (R00114, EC 1.4.1.13). Catalysed by glutamate synthase (NADPH) small chain: PFC_09035, PFC_09330.
- Hydroxylamine => Ammonia. Ammonia + NAD+ + H2O <=> Hydroxylamine + NADH + H+ (R00143, EC 1.7.99.1). Catalysed by hydroxylamine reductase: PFC_02615.

This pathway is Nitrogen metabolism - Pyrococcus furiosus COM1.
KEGG pathway pfi00910
Class: Metabolism > Energy metabolism
